AGORA2 Staphylococcus aureus subsp aureus VRS11a: Histidine metabolism
Organism: Staphylococcus aureus subsp aureus VRS11a
17 reactions and 16 genes.

reaction | equation | compartment | EC | gene rule | PMID
ATP phosphoribosyltransferase | ATP + 5-Phospho-alpha-D-ribose 1-diphosphate → Diphosphate + 1-(5-Phosphoribosyl)-ATP | cytosol | 2.4.2.17 | 1116224.3.2598_2.peg | -
phosphoribosyl-ATP pyrophosphatase | H2O + 1-(5-Phosphoribosyl)-ATP → H+ + Diphosphate + 1-(5-Phosphoribosyl)-AMP | cytosol | 3.6.1.31 | 1116224.3.2590_5_4.peg | -
phosphoribosyl-AMP cyclohydrolase | H2O + 1-(5-Phosphoribosyl)-AMP → 1-(5-Phosphoribosyl)-5-[(5-phosphoribosylamino)methylideneamino]imidazole-4-carboxamide | cytosol | 3.5.4.19 | 1116224.3.2590_5_4.peg | -
1-(5-phosphoribosyl)-5-[(5-phosphoribosylamino)methylideneamino)imidazole-4-carboxamide isomerase | 1-(5-Phosphoribosyl)-5-[(5-phosphoribosylamino)methylideneamino]imidazole-4-carboxamide ⇌ 5-[(5-phospho-1-deoxyribulos-1-ylamino)methylideneamino]-1-(5-phosphoribosyl)imidazole-4-carboxamide | cytosol | 5.3.1.16 | 1116224.3.2592_6.peg | -
Imidazole-glycerol-3-phosphate synthase | L-glutamine + 5-[(5-phospho-1-deoxyribulos-1-ylamino)methylideneamino]-1-(5-phosphoribosyl)imidazole-4-carboxamide → 5-Amino-1-(5-Phospho-D-ribosyl)imidazole-4-carboxamide + D-erythro-1-(Imidazol-4-yl)glycerol 3-phosphate + L-glutamate + H+ | cytosol | 2.4.2.- | 1116224.3.2593_7.peg | -
imidazoleglycerol-phosphate dehydratase | D-erythro-1-(Imidazol-4-yl)glycerol 3-phosphate → H2O + 3-(Imidazol-4-yl)-2-oxopropyl phosphate | cytosol | 4.2.1.19 | 1116224.3.2594_8.peg | -
Histidinol-phosphate aminotransferase (EC 2.6.1.9) | 2-Oxoglutarate + L-Histidinol phosphate ⇌ L-glutamate + 3-(Imidazol-4-yl)-2-oxopropyl phosphate | cytosol | 2.6.1.9 | MQU_RS09050 and MQU_RS18585 | -
histidinol-phosphatase | H2O + L-Histidinol phosphate → L-Histidinol + phosphate | cytosol | 3.1.3.15 | - | -
histidinol dehydrogenase | H2O + L-Histidinol + 2 NAD+ → 3 H+ + L-histidine + 2 NADH | cytosol | 1.1.1.23 | 1116224.3.2596_15.peg | -
Histidase | L-histidine → Ammonium + Urocanate | cytosol | 4.3.1.3 | MQU_RS18800 | -
Urocanase | H2O + Urocanate → 4-Imidazolone-5-propanoate | cytosol | 4.2.1.49 | MQU_RS16875 | -
Imidazolonepropionase | 4-Imidazolone-5-propanoate + H2O → N-Formimidoyl-L-glutamate + H+ | cytosol | 3.5.2.7 | MQU_RS16870 | -
formimidoylglutamase | N-Formimidoyl-L-glutamate + H2O + H+ → Formamide + L-glutamate | cytosol | 3.5.3.8 | MQU_RS16890 | -
L-histidinol:NAD+ oxidoreductase | L-Histidinol + NAD+ ⇌ H+ + L-Histidinal + NADH | cytosol | - | MQU_RS18590 | -
L-histidinal:NAD+ oxidoreductase | H2O + L-Histidinal + NAD+ → 2 H+ + L-histidine + NADH | cytosol | - | MQU_RS18590 | -
Imidazole Acetaldeyde Dehydrogenase | H2O + imidazole-4-acetaldehyde + NAD+ → 2 H+ + imidazol-4-ylacetate + NADH | cytosol | 1.2.1.3 | MQU_RS15845 or MQU_RS14950 | -
iad[c] amidohydrolase | H2O + Indole-3-acetamide → indole-3-acetate + Ammonium | cytosol | 3.5.1.4 | MQU_RS15390 | -